One subsystem of Psychrobacter_sp_S40_bc35_testmultiplegenomes (TheMEMOLab/SalmonMicrobialGenomeAtlas_SMGA), a genome-scale metabolic model of an organism or community that the file does not name: 7 reactions and 15 genes.
The model file names no subsystems; reactions are grouped by the subsystem or pathway that their identifiers have in BiGG, VMH, KEGG or MetaCyc, so a group may be only a fragment of its pathway.

reaction | equation | compartment | EC | gene rule | PMID
hydrogen peroxide hydrogen peroxide oxidoreductase | 2 H2O + O2 -> 2 Hydrogen peroxide | cytosol | 1.11.1.21, 1.11.1.6 | (Psychrobacter_sp._S40_bc35__testmultiplegenomes.RAST.CDS.2739 or Psychrobacter_sp._S40_bc35__testmultiplegenomes.RAST.CDS.2740 or Psychrobacter_sp._S40_bc35__testmultiplegenomes.RAST.CDS.2738) or Psychrobacter_sp._S40_bc35__testmultiplegenomes.RAST.CDS.2737 or (Psychrobacter_sp._S40_bc35__testmultiplegenomes.RAST.CDS.1786 or Psychrobacter_sp._S40_bc35__testmultiplegenomes.RAST.CDS.1787) | -
isocitrate glyoxylate lyase succinate forming | Isocitrate -> Succinate + Glyoxylate | cytosol | 4.1.3.1 | Psychrobacter_sp._S40_bc35__testmultiplegenomes.RAST.CDS.166 | -
glycolate NADP plus oxidoreductase | H+ + NADPH + Glyoxylate -> NADP+ + Glycolate | cytosol | 1.1.1.26, 1.1.1.79 | Psychrobacter_sp._S40_bc35__testmultiplegenomes.RAST.CDS.692 | -
10 Formyltetrahydrofolate amidohydrolase | H2O + 10-Formyltetrahydrofolate -> H+ + Formate + 5,6,7,8-Tetrahydrofolate | cytosol | 3.5.1.10 | Psychrobacter_sp._S40_bc35__testmultiplegenomes.RAST.CDS.332 or Psychrobacter_sp._S40_bc35__testmultiplegenomes.RAST.CDS.331 | -
Formate NAD plus oxidoreductase | NAD+ + Formate -> CO2 + NADH | cytosol | 1.17.1.9, 1.2.1.2 | Psychrobacter_sp._S40_bc35__testmultiplegenomes.RAST.CDS.2986 | -
2 Phosphoglycolate phosphohydrolase | H2O + 2-Phosphoglycolate -> Phosphate + Glycolate | cytosol | 3.1.3.18 | Psychrobacter_sp._S40_bc35__testmultiplegenomes.RAST.CDS.940 or Psychrobacter_sp._S40_bc35__testmultiplegenomes.RAST.CDS.1173 or Psychrobacter_sp._S40_bc35__testmultiplegenomes.RAST.CDS.1173 or Psychrobacter_sp._S40_bc35__testmultiplegenomes.RAST.CDS.1396 | -
L glutamate ferredoxin oxidoreductase transaminating | 2 H+ + 2-Oxoglutarate + L-Glutamine + 2 Reduced ferredoxin -> 2 L-Glutamate + 2 Oxidized ferredoxin | cytosol | 1.4.7.1 | Psychrobacter_sp._S40_bc35__testmultiplegenomes.RAST.CDS.2166 | -

Subsystem: Glyoxylate and dicarboxylate metabolism